AGORA 1.03 Dyadobacter beijingensis DSM 21582: Unassigned
Organism: Dyadobacter beijingensis DSM 21582
6 reactions and 5 genes.

1. Propanoate:CoA ligase (AMP-forming) irreversible
   ATP + H+ + propionate -> Propinol adenylate + Diphosphate  (cytosol)
   Genes: g.29596.CDS.2875

2. Propinol Adenylate:Coa Ligase (AMP-Forming) Ec:6.2.1.17 Ec:6.2.1.1
   Propinol adenylate + CoA <-> AMP + H+ + Propanoyl-CoA  (cytosol)
   Genes: g.29596.CDS.2875

3. D-Glyceraldehyde:NAD+ Oxidoreductase Ec:1.2.1.3
   D-Glyceraldehyde + H2O + NAD+ <-> D-glycerate + 2 H+ + NADH  (cytosol)
   Genes: g.29596.CDS.2168 or g.29596.CDS.4684

4. ATP:(R)-Glycerate 3-Phosphotransferase Ec:2.7.1.31
   ATP + D-glycerate -> 3-Phospho-D-glycerate + ADP + H+  (cytosol)
   Genes: g.29596.CDS.2623

5. Isocitrate:NADP+ Oxidoreductase (Decarboxylating) Ec:1.1.1.42
   Isocitrate + NADP+ <-> oxalatosuccinate(3-) + H+ + NADPH  (cytosol)
   Genes: g.29596.CDS.4549

6. Oxalosuccinate:NADP+ Oxidoreductase (Decarboxylating) Ec:1.1.1.42
   oxalatosuccinate(3-) + H+ -> 2-Oxoglutarate + CO2  (cytosol)
   Genes: g.29596.CDS.4549

Genes: g.29596.CDS.4549, g.29596.CDS.2875, g.29596.CDS.2623, g.29596.CDS.2168, g.29596.CDS.4684